Purine and Pyrimidine Biosynthesis in Escherichia coli str. K-12 substr. MG1655
Subsystem of leu_ana (SBRG/MetPath), a genome-scale metabolic model of Escherichia coli str. K-12 substr. MG1655. It holds 25 reactions and 22 genes.

1. Phosphoribosylaminoimidazole carboxylase (mutase rxn) (AIRC3), EC 5.4.99.18
   5-amino-1-(5-phospho-D-ribosyl)imidazole-4-carboxylate ⇌ 5-phosphoribosyl-5-carboxyaminoimidazole  (cytosol)
   Genes: purE

2. Aspartate carbamoyltransferase (ASPCT), EC 2.1.3.2
   L-Aspartate + Carbamoyl phosphate → N-Carbamoyl-L-aspartate + H+ + Phosphate  (cytosol)
   Genes: (pyrI and pyrB) or pyrB

3. Dihydroorotase (DHORTS), EC 3.5.2.3
   (S)-Dihydroorotate + H2O ⇌ N-Carbamoyl-L-aspartate + H+  (cytosol)
   Genes: pyrC

4. CTP synthase (glutamine) (CTPS2), EC 6.3.4.2
   ATP + L-Glutamine + H2O + UTP → ADP + CTP + L-Glutamate + 2 H+ + Phosphate  (cytosol)
   Genes: pyrG

5. Dihydoorotic acid dehydrogenase (quinone8) (DHORD2)
   (S)-Dihydroorotate + Ubiquinone-8 → Orotate + Ubiquinol-8  (cytosol)
   Genes: pyrD

6. Orotate phosphoribosyltransferase (ORPT), EC 2.4.2.10
   Orotidine 5'-phosphate + Diphosphate ⇌ Orotate + 5-Phospho-alpha-D-ribose 1-diphosphate  (cytosol)
   Genes: pyrE

7. Glutamine phosphoribosyldiphosphate amidotransferase (GLUPRT), EC 2.4.2.14
   L-Glutamine + H2O + 5-Phospho-alpha-D-ribose 1-diphosphate → L-Glutamate + Diphosphate + 5-Phospho-beta-D-ribosylamine  (cytosol)
   Genes: purF

8. Phosphoribosylglycinamide synthase (PRAGSr), EC 6.3.4.13
   ATP + Glycine + 5-Phospho-beta-D-ribosylamine ⇌ ADP + N1-(5-Phospho-D-ribosyl)glycinamide + H+ + Phosphate  (cytosol)
   Genes: purD

9. Phosphoribosylglycinamide formyltransferase (GARFT), EC 2.1.2.2
   10-Formyltetrahydrofolate + N1-(5-Phospho-D-ribosyl)glycinamide ⇌ N2-Formyl-N1-(5-phospho-D-ribosyl)glycinamide + H+ + 5,6,7,8-Tetrahydrofolate  (cytosol)
   Genes: purN

10. Phosphoribosylformylglycinamidine synthase (PRFGS), EC 6.3.5.3
   ATP + N2-Formyl-N1-(5-phospho-D-ribosyl)glycinamide + L-Glutamine + H2O → ADP + 2-(Formamido)-N1-(5-phospho-D-ribosyl)acetamidine + L-Glutamate + H+ + Phosphate  (cytosol)
   Genes: purL

11. Phosphoribosylaminoimidazole synthase (PRAIS), EC 6.3.3.1
   ATP + 2-(Formamido)-N1-(5-phospho-D-ribosyl)acetamidine → ADP + 5-amino-1-(5-phospho-D-ribosyl)imidazole + 2 H+ + Phosphate  (cytosol)
   Genes: purM

12. Phosphoribosylaminoimidazole carboxylase (AIRC2), EC 6.3.4.18
   5-amino-1-(5-phospho-D-ribosyl)imidazole + ATP + Bicarbonate → 5-phosphoribosyl-5-carboxyaminoimidazole + ADP + H+ + Phosphate  (cytosol)
   Genes: purK

13. Phosphoribosylaminoimidazolecarboxamide formyltransferase (AICART), EC 2.1.2.3
   10-Formyltetrahydrofolate + 5-Amino-1-(5-Phospho-D-ribosyl)imidazole-4-carboxamide ⇌ 5-Formamido-1-(5-phospho-D-ribosyl)imidazole-4-carboxamide + 5,6,7,8-Tetrahydrofolate  (cytosol)
   Genes: purH

14. IMP cyclohydrolase (IMPC), EC 2.1.2.3, 3.5.4.10
   H2O + IMP ⇌ 5-Formamido-1-(5-phospho-D-ribosyl)imidazole-4-carboxamide  (cytosol)
   Genes: purH

15. GAR transformylase-T (GART), EC 2.1.2, 2.1.2.-
   ATP + Formate + N1-(5-Phospho-D-ribosyl)glycinamide → ADP + N2-Formyl-N1-(5-phospho-D-ribosyl)glycinamide + H+ + Phosphate  (cytosol)
   Genes: purT

16. Dihydroorotic acid (menaquinone-8) (DHORD5)
   (S)-Dihydroorotate + Menaquinone 8 → Menaquinol 8 + Orotate  (cytosol)
   Genes: pyrD

17. Orotidine-5'-phosphate decarboxylase (OMPDC), EC 4.1.1.23
   H+ + Orotidine 5'-phosphate → CO2 + UMP  (cytosol)
   Genes: pyrF

18. Phosphoribosylaminoimidazolesuccinocarboxamide synthase (PRASCSi), EC 6.3.2.6
   5-amino-1-(5-phospho-D-ribosyl)imidazole-4-carboxylate + L-Aspartate + ATP → (S)-2-[5-Amino-1-(5-phospho-D-ribosyl)imidazole-4-carboxamido]succinate + ADP + H+ + Phosphate  (cytosol)
   Genes: purC

19. Adenylosuccinate lyase (ADSL2r), EC 4.3.2.2
   (S)-2-[5-Amino-1-(5-phospho-D-ribosyl)imidazole-4-carboxamido]succinate ⇌ 5-Amino-1-(5-Phospho-D-ribosyl)imidazole-4-carboxamide + Fumarate  (cytosol)
   Genes: purB

20. Adenylsuccinate lyase (ADSL1r), EC 4.3.2.2
   N6-(1,2-Dicarboxyethyl)-AMP ⇌ AMP + Fumarate  (cytosol)
   Genes: purB

21. Fumarate dependent DHORD (DHORDfum), EC 1.3.98.1
   (S)-Dihydroorotate + Fumarate → Orotate + Succinate  (cytosol)

22. Adenylosuccinate synthase (ADSS), EC 6.3.4.4
   L-Aspartate + GTP + IMP → N6-(1,2-Dicarboxyethyl)-AMP + GDP + 2 H+ + Phosphate  (cytosol)
   Genes: purA

23. GMP reductase (GMPR), EC 1.7.1.7
   GMP + 2 H+ + NADPH → IMP + NADP+ + Ammonium  (cytosol)
   Genes: guaC

24. IMP dehydrogenase (IMPD), EC 1.1.1.205
   H2O + IMP + NAD+ → H+ + NADH + Xanthosine 5'-phosphate  (cytosol)
   Genes: guaB

25. GMP synthase (GMPS2), EC 6.3.5.2
   ATP + L-Glutamine + H2O + Xanthosine 5'-phosphate → AMP + L-Glutamate + GMP + 2 H+ + Diphosphate  (cytosol)
   Genes: guaA

Genes: purB, purA, purH, purK, purE, pyrI, pyrB, pyrG, pyrD, pyrC, purN, purT, purF, guaC, guaA, guaB, pyrF, pyrE, purD, purM, purC, purL